model_lp12 (SystemsBioinformatics/pub-data): Glycerophospholipid metabolism
Organism: Lactiplantibacillus plantarum WCFS1
16 reactions and 14 genes.

reaction | equation | compartment | EC | gene rule | PMID
003471: R02746 (1-Acyl-sn-glycero-3-phosphocholine+H2O<=>sn-Glycero-3-phosphocholine+Fattyacid) | H2O + 1-Acyl-sn-glycero-3-phosphocholine ⇌ Fatty acid + sn-Glycero-3-phosphocholine | C 00001 | - | lp_2953 | -
003477: R02747 (2-Acyl-sn-glycero-3-phosphocholine+H2O<=>sn-Glycero-3-phosphocholine+Fattyacid) | 2-Acyl-sn-glycero-3-phosphocholine + H2O ⇌ Fatty acid + sn-Glycero-3-phosphocholine | C 00001 | - | lp_2953 | -
000899: R01030 (sn-Glycero-3-phosphocholine+H2O<=>Choline+sn-Glycerol3-phosphate) | H2O + sn-Glycero-3-phosphocholine ⇌ sn-Glycerol 3-phosphate + Choline | C 00001 | - | lp_2582 or lp_2344 or lp_1578 | -
000825: R01021 (ATP+Choline<=>ADP+Cholinephosphate) | Choline + ATP ⇌ Choline phosphate + ADP | C 00001 | - | lp_1457 | -
010252: R00856 (CTP+sn-Glycerol3-phosphate<=>Diphosphate+CDP-glycerol) | sn-Glycerol 3-phosphate + CTP ⇌ CDP-glycerol + Diphosphate | C 00001 | - | lp_1248 | -
006787: R01801 (CDP-diacylglycerol+sn-Glycerol3-phosphate<=>CMP+Phosphatidylglycerophosphate) | sn-Glycerol 3-phosphate + CDP-diacylglycerol ⇌ CMP + Phosphatidylglycerophosphate | C 00001 | - | lp_2303 | -
002541: R02029 (Phosphatidylglycerophosphate+H2O<=>Phosphatidylglycerol+Orthophosphate) | H2O + Phosphatidylglycerophosphate ⇌ Phosphatidylglycerol + Orthophosphate | C 00001 | - | lp_3342 | -
010205: R00844 (sn-Glycerol3-phosphate+NADP+<=>Glyceronephosphate+NADPH+H+) | sn-Glycerol 3-phosphate + NADP+ ⇌ Glycerone phosphate + NADPH + H+ | C 00001 | - | lp_0756 | -
010201: R00848 (sn-Glycerol3-phosphate+FAD<=>Glyceronephosphate+FADH2) | sn-Glycerol 3-phosphate + FAD ⇌ Glycerone phosphate + FADH2 | C 00001 | - | lp_0371 | -
010203: R00842 (sn-Glycerol3-phosphate+NAD+<=>Glyceronephosphate+NADH+H+) | sn-Glycerol 3-phosphate + NAD+ ⇌ Glycerone phosphate + H+ + NADH | C 00001 | - | lp_0756 | -
003757: R01470 (sn-Glycero-3-phosphoethanolamine+H2O<=>Ethanolamine+sn-Glycerol3-phosphate) | sn-Glycero-3-phosphoethanolamine + H2O ⇌ Ethanolamine + sn-Glycerol 3-phosphate | C 00001 | - | lp_1578 or lp_2582 or lp_2344 | -
002467: R03416 (1-Acyl-sn-glycero-3-phosphoethanolamine+H2O<=>Fattyacid+sn-Glycero-3-phosphoethanolamine) | 1-Acyl-sn-glycero-3-phosphoethanolamine + H2O ⇌ sn-Glycero-3-phosphoethanolamine + Fatty acid | C 00001 | - | lp_2953 | -
002465: R03417 (2-Acyl-sn-glycero-3-phosphoethanolamine+H2O<=>Fattyacid+sn-Glycero-3-phosphoethanolamine) | 2-Acyl-sn-glycero-3-phosphoethanolamine + H2O ⇌ sn-Glycero-3-phosphoethanolamine + Fatty acid | C 00001 | - | lp_2953 | -
001652: R02240 (ATP+1,2-Diacyl-sn-glycerol<=>ADP+Phosphatidate) | 1,2-Diacyl-sn-glycerol + ATP ⇌ ADP + Phosphatidate | C 00001 | - | lp_1150 or lp_1968 | -
006929: R01799 (CTP+Phosphatidate<=>Diphosphate+CDP-diacylglycerol) | CTP + Phosphatidate ⇌ CDP-diacylglycerol + Diphosphate | C 00001 | - | lp_2050 | -
001650: R02241 (Phosphatidate+CoA<=>1-Acyl-sn-glycerol3-phosphate+Acyl-CoA) | CoA + Phosphatidate ⇌ Acyl-CoA + 1-Acyl-sn-glycerol 3-phosphate | C 00001 | - | lp_2060 | -